One subsystem of Generated by homology with MetaCyc database (JunGeng/Microbiota-D3), a genome-scale metabolic model of Parabacteroides merdae ATCC 43184: 6 reactions and 9 genes.

reaction | equation | compartment | EC | gene rule | PMID
fumarase;fumarate hydratase;fumarase C;fumarase A;fumarase B | (S)-malate <-> fumarate + H2O | system | 4.2.1.2 | DY317_RS08315 | -
fumarate reductase | fumarate + MQH2 <-> Menaquinones + succinate | system | 1.3.5.4 | DY317_RS10780 | -
citrate hydro-lyase;citrate dehydratase;citrate hydro-lyase (cis-aconitate-forming);aconitase;aconitate hydratase;Cytoplasmic aconitate hydratase | citrate <-> cis-aconitate + H2O | system | - | DY317_RS01760 | -
2-oxoglutarate synthase;2-oxoglutarate:acceptor oxidoreductase;2-oxoglutarate:ferredoxin oxidoreductase | 2-oxoglutarate + coenzyme A + 2 Oxidized-ferredoxins <-> CO2 + H+ + 2 Reduced-ferredoxins + succinyl-CoA | system | 1.2.7.3 | DY317_RS16455 or DY317_RS16450 or DY317_RS08885 or DY317_RS08880 | -
pyruvate synthase;pyruvate:ferredoxin oxidoreductase;pyruvate ferredoxin oxidoreductase;pyruvate-ferredoxin oxidoreductase | coenzyme A + 2 Oxidized-ferredoxins + pyruvate <-> acetyl-CoA + CO2 + H+ + 2 Reduced-ferredoxins | system | 1.2.7.1 | nifJ | -
malate dehydrogenase;malate dehydrogenase (NAD-linked);malate dehydrogenase (NAD) | (S)-malate + NAD+ <-> NADH + oxaloacetate + H+ | system | 1.1.1.37 | mdh | -

Subsystem: reductive TCA cycle II